Gut microbiome atlas model msp_0328: Porphyrin and chlorophyll metabolism
Organism: [Brachyspira] sp. CAG:484 (metagenomic species pangenome msp_0328)
16 reactions.
The model file names no subsystems; reactions are grouped by the subsystem or pathway that their identifiers have in BiGG, VMH, KEGG or MetaCyc, so a group may be only a fragment of its pathway.

1. 5-Aminolevulinate hydro-lyase(adding 5-aminolevulinate and (rxn00029), EC 4.2.1.24
   2 5-Aminolevulinate => 2 H2O + H+ + Porphobilinogen  (cytosol)

2. Porphobilinogen ammonia-lyase (polymerizing) (rxn00060), EC 2.5.1.61, 4.3.1.8
   H2O + 4 Porphobilinogen => 4 NH3 + Hydroxymethylbilane  (cytosol)

3. Hydroxymethylbilane hydro-lyase(cyclizing) (rxn02264), EC 4.2.1.75
   Hydroxymethylbilane <=> H2O + UroporphyrinogenIII  (cytosol)

4. (S)-4-Amino-5-oxopentanoate 4,5-aminomutase (rxn01629), EC 5.4.3.8
   5-Aminolevulinate <=> L-Glutamate1-semialdehyde  (cytosol)

5. L-glutamate-semialdehyde: NADP+ (rxn06591), EC 1.2.1.70
   NADPH + H+ + L-Glutamyl-tRNA-Glu <=> NADP + L-Glutamate1-semialdehyde + tRNA-Glu  (cytosol)

6. L-Glutamate:tRNA(Glu) ligase (AMP-forming) (rxn06937), EC 6.1.1.17, 6.1.1.24
   ATP + L-Glutamate + H+ + tRNA-Glu => PPi + AMP + L-Glutamyl-tRNA-Glu  (cytosol)

7. S-Adenosyl-L-methionine:precorrin-4 C20-methyltransferase (rxn02775), EC 2.1.1.130
   S-Adenosyl-L-methionine + H+ + Precorrin 2 <=> S-Adenosyl-homocysteine + Precorrin 3A  (cytosol)

8. S-adenosyl-L-methionine:cobalt-factor-II C20-methyltransferase (rxn14270), EC 2.1.1.151
   S-Adenosyl-L-methionine + Cobalt-precorrin 2 <=> S-Adenosyl-homocysteine + Cobalt-factor III  (cytosol)

9. Nicotinate-nucleotide:dimethylbenzimidazole (rxn02897), EC 2.4.2.21
   Nicotinate ribonucleotide + Dimethylbenzimidazole <=> H+ + Niacin + alpha-Ribazole 5'-phosphate  (cytosol)

10. alpha-ribazole 5-phosphate phosphatase (rxn03150), EC 3.1.3.73
   H2O + alpha-Ribazole 5'-phosphate => Phosphate + H+ + alpha-Ribazole  (cytosol)

11. adenosylcobyric acid synthase (glutamine-hydrolysing) (rxn03540), EC 6.3.5.10
   4 H2O + 4 ATP + 4 L-Glutamine + Adenosyl cobyrinate diamide <=> 4 ADP + 4 Phosphate + 4 L-Glutamate + 4 H+ + Adenosylcobyric acid  (cytosol)

12. coproporphyrinogen-III:S-adenosyl-L-methionine (rxn04704), EC 1.3.99.22
   2 S-Adenosyl-L-methionine + CoproporphyrinogenIII <=> 2 CO2 + 2 L-Methionine + ProtoporphyrinogenIX + 2 5'-Deoxyadenosine  (cytosol)

13. rxn07586, EC 3.7.1.12
   H+ + Acetaldehyde + Cobalt-precorrin 5B => H2O + Cobalt-precorrin 5  (cytosol)

14. cob(I)alamin adenosyltransferase (rxn08194), EC 2.5.1.17
   ATP + Cbl <=> Calomide + Triphosphate  (cytosol)

15. ATP:cob(I)yrinic acid-a,c-diamide Cobeta-adenosyltransferase (rxn03535), EC 2.5.1.17
   Triphosphate + Adenosyl cobyrinate diamide => ATP + Cob(I)yrinate diamide  (cytosol)

16. ATP:cobinamide Cobeta-adenosyltransferase (rxn05029), EC 2.5.1.17
   Triphosphate + Adenosyl cobinamide => ATP + Cobinamide  (cytosol)